One subsystem of Microcystis_aeruginosa_PCC_9717_net_KBase_model (jackmeersman/ComputationalBiologyResearch), a genome-scale metabolic model of Microcystis aeruginosa PCC 9717: 4 reactions and 4 genes.
The model file names no subsystems; reactions are grouped by the subsystem or pathway that their identifiers have in BiGG, VMH, KEGG or MetaCyc, so a group may be only a fragment of its pathway.

reaction | equation | compartment | EC | gene rule | PMID
chenodeoxycholoyltaurine amidohydrolase | H2O + Taurochenodeoxycholate ⇌ Taurine + Chenodiol | cytosol_0 | 3.5.1.24, 3.5.1.74 | kb|g.24957.CDS.1870 or kb|g.24957.CDS.1906 or kb|g.24957.CDS.348 or kb|g.24957.CDS.3594 | -
Taurocholate amidohydrolase | H2O + Taurocholate ⇌ Taurine + Cholate | cytosol_0 | 3.5.1.24 | kb|g.24957.CDS.348 or kb|g.24957.CDS.1870 or kb|g.24957.CDS.1906 or kb|g.24957.CDS.3594 | -
Glycocholate amidohydrolase | H2O + Glycocholate ⇌ Glycine + Cholate | cytosol_0 | 3.5.1.24 | kb|g.24957.CDS.348 or kb|g.24957.CDS.1870 or kb|g.24957.CDS.1906 or kb|g.24957.CDS.3594 | -
Glycochenodeoxycholate amidohydrolase | H2O + Glycochenodeoxycholate ⇌ Glycine + Chenodiol | cytosol_0 | 3.5.1.24 | kb|g.24957.CDS.1870 or kb|g.24957.CDS.1906 or kb|g.24957.CDS.348 or kb|g.24957.CDS.3594 | -

Subsystem: Primary bile acid biosynthesis